AGORA2 Campylobacter jejuni subsp jejuni ICDCCJ07001: Folate metabolism
Organism: Campylobacter jejuni subsp jejuni ICDCCJ07001
23 reactions and 14 genes.

- chorismate + L-glutamine → 4-amino-4-deoxychorismate + L-glutamate in the cytosol. 4-amino-4-deoxychorismate synthase (EC 2.6.1.85), encoded by 757425.3.980_21.peg or 757425.3.981_22.peg.
- 4-amino-4-deoxychorismate → 4-Aminobenzoate + proton + Pyruvate in the cytosol. 4-aminobenzoate synthase (EC 4.1.3.38), encoded by 757425.3.981_22.peg.
- 2-Amino-4-hydroxy-6-hydroxymethyl-7,8-dihydropteridine + 4-Aminobenzoate → Dihydropteroate + Water in the cytosol. dihydropteroate synthase (EC 2.5.1.15), encoded by ICDCCJ07001_RS02820.
- ATP + Dihydropteroate + L-glutamate → ADP + 7,8-Dihydrofolate + proton + hydrogenphosphate in the cytosol. dihydrofolate synthase (EC 6.3.2.12), encoded by 757425.3.1230_11_19.peg.
- 7,8-Dihydrofolate + Nicotinamide adenine dinucleotide phosphate ⇌ Folate + Nicotinamide adenine dinucleotide phosphate - reduced in the cytosol. dihydrofolate reductase (EC 1.5.1.3), encoded by ICDCCJ07001_RS02820.
- 7,8-Dihydrofolate + proton + Nicotinamide adenine dinucleotide phosphate - reduced ⇌ Nicotinamide adenine dinucleotide phosphate + 5,6,7,8-Tetrahydrofolate in the cytosol. Dihydrofolate Reductase (EC 1.5.1.3), encoded by 757425.3.633_16.peg.
- ATP + L-glutamate + 5,6,7,8-Tetrahydrofolate → ADP + proton + hydrogenphosphate + Tetrahydrofolyl-[Glu](2) in the cytosol. TetrahydrofolateL-glutamate gamma-ligase (ADP-forming) (EC 6.3.2.17), encoded by 757425.3.1230_11_19.peg.
- 2-Amino-4-hydroxy-6-hydroxymethyl-7,8-dihydropteridine diphosphate + 4-Aminobenzoate → Dihydropteroate + Diphosphate in the cytosol. dihydropteroate synthase (EC 2.5.1.15), encoded by 757425.3.633_16.peg.
- 10-Formyltetrahydrofolate + ATP + 4 L-glutamate → 10-formyltetrahydrofolate-[Glu](5) + ADP + 3 Water + proton + hydrogenphosphate in the cytosol. Folylpolyglutamate Synthetase (10Fthf) (EC 6.3.2.17), encoded by ICDCCJ07001_RS05565 and ICDCCJ07001_RS05565.
- meso-2,6-Diaminoheptanedioate + Water + Nicotinamide adenine dinucleotide phosphate ⇌ proton + L-2-Amino-6-oxopimelate + Nicotinamide adenine dinucleotide phosphate - reduced + Ammonium in the cytosol. Meso-diaminopimelate D-dehydrogenase (EC 1.4.1.16), encoded by 757425.3.366.peg.
- 7,8-dihydroneopterin 3-triphosphate(4-) + Water → Dihydroneopterin monophosphate + proton + Diphosphate in the cytosol. Dihydroneopterin triphosphate pyrophosphatase (EC 3.6.1.-), no gene assigned.
- Dihydroneopterin monophosphate + Water → Dihydroneopterin + hydrogenphosphate in the cytosol. Dihydroneopterin monophosphate dephosphorylase (EC 3.6.1.-), no gene assigned.
- Dihydroneopterin → 2-Amino-4-hydroxy-6-hydroxymethyl-7,8-dihydropteridine + glycolaldehyde in the cytosol. dihydroneopterin aldolase (EC 4.1.2.25), encoded by 757425.3.413_7.peg.
- 2-Amino-4-hydroxy-6-hydroxymethyl-7,8-dihydropteridine + ATP → 2-Amino-4-hydroxy-6-hydroxymethyl-7,8-dihydropteridine diphosphate + AMP + proton in the cytosol. 2-amino-4-hydroxy-6-hydroxymethyldihydropteridine diphosphokinase (EC 2.7.6.3), encoded by 757425.3.116.peg.
- 5-formyltetrahydrofolate(2-) + ATP → ADP + 5,10-Methenyltetrahydrofolate + hydrogenphosphate in the cytosol. 5-Formethyltetrahydrofolate Cyclo-Ligase (EC 6.3.3.2), encoded by ICDCCJ07001_RS06150.
- Water + 5,10-Methenyltetrahydrofolate ⇌ 10-Formyltetrahydrofolate + proton in the cytosol. Methenyltetrahydrofolate Cyclohydrolase (EC 3.5.4.9), encoded by ICDCCJ07001_RS04385 and ICDCCJ07001_RS04385.
- 10-Formyltetrahydrofolate + Water → Formate + proton + 5,6,7,8-Tetrahydrofolate in the cytosol. formyltetrahydrofolate deformylase (EC 3.5.1.10), encoded by ICDCCJ07001_RS04080.
- 5,10-Methylenetetrahydrofolate + Nicotinamide adenine dinucleotide phosphate ⇌ 5,10-Methenyltetrahydrofolate + Nicotinamide adenine dinucleotide phosphate - reduced in the cytosol. Methylenetetrahydrofolate Dehydrogenase (NADP) (EC 1.5.1.5), encoded by ICDCCJ07001_RS04385 and ICDCCJ07001_RS04385.
- 5-Methyltetrahydrofolate + Nicotinamide adenine dinucleotide phosphate ⇌ 2 proton + 5,10-Methylenetetrahydrofolate + Nicotinamide adenine dinucleotide phosphate - reduced in the cytosol. methylenetetrahydrofolate reductase NADPH2 (EC 1.5.1.20), encoded by ICDCCJ07001_RS06120.
- GTP + Water → Formamidopyrimidine nucleoside triphosphate in the cytosol. GTP 7, 8-8, 9-Dihydrolase (EC 3.5.4.16), encoded by ICDCCJ07001_RS00970.
- Formamidopyrimidine nucleoside triphosphate + Water → 2,5-Diaminopyrimidine nucleoside triphosphate + Formate + proton in the cytosol. Formamidopyrimidine Nucleoside Triphosphate 7, 8-8, 9-Dihydrolase (EC 3.5.4.16), encoded by ICDCCJ07001_RS00970.
- 2,5-Diaminopyrimidine nucleoside triphosphate → 2,5-Diamino-6-(5-triphosphoryl-3,4-trihydroxy-2-oxopentyl)- amino-4-oxopyrimidine in the cytosol. GTP 7, 8-8, 9-Dihydrolase (EC 3.5.4.16), encoded by ICDCCJ07001_RS00970.
- 7,8-dihydroneopterin 3-triphosphate(4-) + Water → 2,5-Diamino-6-(5-triphosphoryl-3,4-trihydroxy-2-oxopentyl)- amino-4-oxopyrimidine in the cytosol. 2-Amino-4-Hydroxy-6- (Erythro-1, 2, 3-Trihydroxypropyl) Dihydropteridine Triphosphate 7, 8-8, 9-Dihydrolase (EC 3.5.4.16), encoded by ICDCCJ07001_RS00970.